AGORA2 Actinobacillus pleuropneumoniae serovar 2 str S1536, a genome-scale metabolic model of Actinobacillus pleuropneumoniae serovar 2 str S1536: subsystems with one or two reactions

Toluene degradation
- (Hydroxymethylphenyl)succinyl-CoA + NAD+ ⇌ Benzoylsuccinyl-CoA + H+ + NADH in the cytosol. (3S)-3-Hydroxyacyl-CoA:NAD+ oxidoreductase, encoded by APPSER2_RS04185.
- 4-Methylmuconolactone ⇌ 3-Methylmuconolactone in the cytosol. 4-Carboxymethyl-4-methylbut-2-en-1,4-olide methylmutase, encoded by WP_005600812.1.

Butanoate metabolism
- (S)-3-hydroxybutanoyl-CoA(4-) ⇌ (R)-3-hydroxybutanoyl-CoA(4-) in the cytosol. (S)-3-Hydroxybutanoyl-coa[c] 3-epimerase (EC 5.1.2.3), encoded by APPSER2_RS04185 or APPSER2_RS04185.

Carbon fixation pathways in prokaryotes
- 3-hydroxypropanoyl-CoA(4-) ⇌ H2O + acryloyl-CoA(4-) in the cytosol. 3-Hydroxypropionyl-CoA hydro-lyase, encoded by APPSER2_RS04185.

Plant polysaccharide degradation
- Apigenin 7-O-beta-D-glucoside + UDP-apiose ⇌ Apigenin 7-O-[beta-D-apiosyl-(1->2)-beta-D-glucoside] + H+ + UDP in the cytosol. UDP-apiose:apigenin 7-O-beta-D-glucoside 2-O-beta-D-apiofuranosyltransferase, encoded by APPSER2_RS03320.

Ascorbate and aldarate metabolism
- L-ascorbate-6-phosphate + H2O → 3-keto-L-gulonate-6-phosphate + H+ in the cytosol. L-ascorbate 6-phosphate lactonase (EC 3.1.1.-), encoded by APPSER2_RS08455.
- D-Galactarate → 5-Dehydro-4-deoxy-D-glucarate + H2O in the cytosol. galactarate dehydratase (EC 4.2.1.42), encoded by APPSER2_RS07255 or APPSER2_RS07825 or WP_005602116.1.

Atrazine degradation
- Biuret + H2O ⇌ Allophanate + Ammonium in the cytosol. biuret amidohydrolase, encoded by APPSER2_RS08505 or def [WP_005599196.1].
- Biuret + H2O + H+ ⇌ CO2 + Ammonium + Urea in the cytosol. Biuret amidohydrolase, encoded by def [WP_005599196.1] or APPSER2_RS08505.

C5-branched dibasic acid metabolism
- (3S)-Citryl-CoA ⇌ Acetyl-CoA + H+ + Oxaloacetate in the cytosol. (3S)-citryl-CoA oxaloacetate-lyase (acetyl-CoA-forming), encoded by APPSER2_RS05580.

Oxidative phosphorylation
- 2 Ferrocytochrome C + Hydrogen peroxide + 2 H+ → 2 Ferricytochrome c + 2 H2O in the cytosol. Cytochrome c peroxidase (EC 1.11.1.5), encoded by DRF63_RS07550 [WP_005598534.1].
- H2O + Diphosphate → H+ + 2 phosphate in the cytosol. Inorganic Diphosphatase (EC 3.6.1.1), encoded by ppa [WP_005599607.1] or APPSER2_RS09570.

Nicotine degradation
- 2,3-Dimethylmalate ⇌ Propionate + Pyruvate in the cytosol. 2,3-Dimethylmalate pyruvate-lyase, encoded by menB [WP_005599432.1].
- Methylitaconate ⇌ 2,3-Dimethylmaleate in the cytosol. Methylitaconate delta2-delta3-isomerase, encoded by dsbC [WP_005596579.1].

Primary amine metabolism
- FAD + H2O + trimethylamine → FADH2 + H+ + Trimethylamine N-oxide in the cytosol. NADH:trimethylamine-N-oxide oxidoreductase, irreversible, encoded by APPSER2_RS09055 or APPSER2_RS03135.
- 2 H+ + NADH + Trimethylamine N-oxide → H2O + NAD+ + trimethylamine in the cytosol. NADH:trimethylamine-N-oxide oxidorductase, irreversible, encoded by APPSER2_RS09055 or APPSER2_RS03135.

Heparan sulfate degradation
- H2O + Lactulose → D-Fructose + D-Galactose in the cytosol. B-galactosidase (Lactulose), encoded by 871925.3.973_12.peg.

tRNA Charging
- L-Glutamyl-tRNA(Glu) + H+ + NADPH → L-Glutamate 1-semialdehyde + NADP+ + tRNA (Glu) in the cytosol. glutamyl-tRNA reductase (EC 1.2.1.70), encoded by hemA [WP_005596438.1] or APPSER2_RS01925.
- ATP + L-glutamate + tRNA (Glu) → AMP + L-Glutamyl-tRNA(Glu) + Diphosphate in the cytosol. Glutamyl-tRNA synthetase (EC 6.1.1.17), encoded by APPSER2_RS06185.

Nitrogen metabolism
- H2O + NAD+ + Ammonium ⇌ 2 H+ + Hydroxylamine + NADH in the cytosol. NADH:hydroxylamine oxidoreductase, encoded by APPSER2_RS07675 or WP_005619519.1.
- H2O + Nitric oxide + Oxidized azurin ⇌ 2 H+ + Nitrite + Reduced azurin in the cytosol. Reduced azurin oxygen oxidoreductase, encoded by APPSER2_RS10250.

Glycosphingolipid metabolism
- gibberellin A1(1-) + H2O → GA2 + D-Galactose in the cytosol. Beta-Galactosidase (EC 3.2.1.23), encoded by APPSER2_RS04715 or WP_005601393.1.

Histone phosphorylation
- Protein serine ⇌ [Protein]-D-serine in the cytosol. [Protein]-L-serine epimerase, encoded by APPSER2_RS09280 or WP_005602698.1.
- ATP + Protein histidine → ADP + H+ + Protein N-pros-phosphohistidine in the cytosol. ATP:protein-L-histidine N(pi)-phosphotransferase, encoded by DRF63_RS03465 [WP_005596931.1] or APPSER2_RS02930.

Limonene and pinene degradation
- cis-2-Methyl-5-isopropylhexa-2,5-dienal + H2O + NAD+ ⇌ cis-2-Methyl-5-isopropylhexa-2,5-dienoic acid + 2 H+ + NADH in the cytosol. cis-2-Methyl-5-isopropylhexa-2,5-dienal dehydrogenase, encoded by APPSER2_RS05930 or APPSER2_RS10320 or WP_005619186.1 or asd [WP_005595584.1].
- H2O + NAD+ + trans-2-Methyl-5-isopropylhexa-2,5-dienal ⇌ 2 H+ + NADH + trans-2-Methyl-5-isopropylhexa-2,5-dienoic acid in the cytosol. trans-2-Methyl-5-isopropylhexa-2,5-dienal dehydrogenase, encoded by WP_005619186.1 or asd [WP_005595584.1] or APPSER2_RS05930 or APPSER2_RS10320.

Unassigned
- H+ + Oxaloacetate → CO2 + Pyruvate in the cytosol. Oxaloacetate Decarboxylase (EC 1.1.1.38, 1.1.1.40, 4.1.1.-, 4.1.1.3), encoded by APPSER2_RS06770 or APPSER2_RS06775 or APPSER2_RS06780.
- ATP + D-glycerate → 3-Phospho-D-glycerate + ADP + H+ in the cytosol. ATP:(R)-Glycerate 3-Phosphotransferase Ec:2.7.1.31, encoded by (WP_005600162.1 or APPSER2_RS00590) or APPSER2_RS07325.

D-Arginine and D-ornithine metabolism
- Ornithine ⇌ D-ornithinium(1+) in the cytosol. Ornithine racemase, encoded by APPSER2_RS04185.

Cyanoamino acid metabolism
- (Z)-Phenylacetaldehyde oxime ⇌ Benzyl cyanide + H2O in the cytosol. (Z)-phenylacetaldehyde-oxime hydro-lyase, encoded by alr [WP_005600308.1] or APPSER2_RS01130.

Lipoate metabolism
- ATP + Lipoate ⇌ lipoyl-AMP(1-) + Diphosphate in the cytosol. RE1944 (EC 2.3.1.65), encoded by APPSER2_RS05955.

Isoquinoline alkaloid biosynthesis
- 1,2-Dehydroreticulinium + NADPH ⇌ NADP+ + (R)-Reticuline in the cytosol. (R)-reticuline:NADP+ oxidoreductase, encoded by APPSER2_RS07520 or WP_005601729.1.
- S-Adenosyl-L-methionine + Phospholipid olefinic fatty acid ⇌ S-Adenosyl-L-homocysteine + H+ + Phospholipid methylene fatty acid in the cytosol. S-Adenosyl-L-methionine:unsaturated-phospholipid methyltransferase, encoded by APPSER2_RS09970.

Carbon fixation in photosynthetic organisms
- H2O + Sedoheptulose 1,7-bisphosphate → phosphate + Sedoheptulose 7-phosphate in the cytosol. Sedoheptulose 1,7-bisphosphate 1-phosphohydrolase, encoded by APPSER2_RS10175.

Selenoamino acid metabolism
- ATP + H+ + selenate → Adenylylselenate + Diphosphate in the cytosol. Selenate Adenylyltransferase (EC 2.7.7.4), encoded by WP_005602599.1.
- ATP + H2O + Selenide → AMP + phosphate + Selenophosphate in the cytosol. Selenophosphate Synthase (EC 2.7.9.3), encoded by APPSER2_RS01535 or WP_005600060.1.

Taurine and hypotaurine metabolism
- H2O + Hypotaurine + NAD+ ⇌ H+ + NADH + Taurine in the cytosol. Hypotaurine:NAD+ Oxidoreductase, encoded by WP_005601780.1.
- L-arginine + Taurine ⇌ Ornithine + Taurocyamine in the cytosol. L-arginine:taurine amidinotransferase, encoded by WP_005600018.1 or APPSER2_RS00185.

CoA catabolism
- N-[(R)-pantothenoyl]-L-cysteinate + ATP ⇌ N-((R)-4-Phosphopantothenoyl)-L-cysteine + ADP + H+ in the cytosol. ATP:Pantothenate 4-Phosphotransferase (EC 2.7.1.33), encoded by APPSER2_RS07475.

Bile acid synthesis
- NAD+ + 5beta-cholestane-3alpha,7alpha,26-triol ⇌ H+ + NADH + 3alpha,7alpha-dihydroxy-5beta-cholestan-26-al in the cytosol. Alcohol Dehydrogenase Bile Acid Biosynthesis, encoded by APPSER2_RS04790 or APPSER2_RS09855.